One subsystem of KBase model GCF_000568815.1, a genome-scale metabolic model of Sulfurospirillum multivorans DSM 12446: 14 reactions and 18 genes.
The model file names no subsystems; reactions are grouped by the subsystem or pathway that their identifiers have in BiGG, VMH, KEGG or MetaCyc, so a group may be only a fragment of its pathway.

1. ATP:L-aspartate 4-phosphotransferase, EC 2.7.2.4
   ATP + L-Aspartate ⇌ ADP + 4-Phospho-L-aspartate  (cytosol)
   Genes: SMUL_RS09740
   KEGG R00480

2. L-Aspartate-4-semialdehyde:NADP+ oxidoreductase (phosphorylating), EC 1.2.1.11
   NADPH + H+ + 4-Phospho-L-aspartate → NADP + Phosphate + L-Aspartate4-semialdehyde  (cytosol)
   Genes: SMUL_RS02010
   KEGG R02291

3. L-Homoserine:NAD+ oxidoreductase, EC 1.1.1.3
   NAD + L-Homoserine ⇌ NADH + H+ + L-Aspartate4-semialdehyde  (cytosol)
   Genes: SMUL_RS01145
   KEGG R01773

4. L-Homoserine:NADP+ oxidoreductase, EC 1.1.1.3
   NADP + L-Homoserine ⇌ NADPH + H+ + L-Aspartate4-semialdehyde  (cytosol)
   Genes: SMUL_RS01145
   KEGG R01775

5. ATP:(R)-glycerate 3-phosphotransferase, EC 2.7.1.31
   ATP + Glycerate ⇌ ADP + H+ + 3-Phosphoglycerate  (cytosol)
   Genes: SMUL_RS16045
   KEGG R01514

6. 3-Phospho-D-glycerate:NAD+ 2-oxidoreductase, EC 1.1.1.95
   NAD + 3-Phosphoglycerate ⇌ NADH + H+ + 3-Phosphonooxypyruvate  (cytosol)
   Genes: SMUL_RS00290 and SMUL_RS03990 and SMUL_RS15150
   KEGG R01513

7. 3-Phosphoserine:2-oxoglutarate aminotransferase, EC 2.6.1.52
   2-Oxoglutarate + phosphoserine ⇌ L-Glutamate + 3-Phosphonooxypyruvate  (cytosol)
   Genes: SMUL_RS13275
   KEGG R04173

8. 5,10-Methylenetetrahydrofolate:glycine hydroxymethyltransferase, EC 2.1.2.1
   H2O + Glycine + 5-10-Methylenetetrahydrofolate ⇌ L-Serine + Tetrahydrofolate  (cytosol)
   Genes: SMUL_RS03760 and SMUL_RS05080
   KEGG R00945

9. L-serine ammonia-lyase, EC 4.2.1.13, 4.3.1.17, 4.3.1.19
   L-Serine → NH3 + Pyruvate  (cytosol)
   Genes: SMUL_RS05545
   KEGG R00220

10. L-serine hydro-lyase [adding 1-C-(indol-3-yl)glycerol 3-phosphate; L-tryptophan and glyceraldehyde-3-phosphate-forming], EC 4.2.1.20
   L-Serine + Indoleglycerol phosphate → H2O + L-Tryptophan + Glyceraldehyde3-phosphate  (cytosol)
   Genes: SMUL_RS05255 and SMUL_RS02800
   KEGG R02722

11. ATP:L-homoserine O-phosphotransferase, EC 2.7.1.39
   ATP + L-Homoserine ⇌ ADP + H+ + O-Phospho-L-homoserine  (cytosol)
   Genes: SMUL_RS01625
   KEGG R01771

12. O-phospho-L-homoserine phosphate-lyase (adding water;L-threonine-forming), EC 4.2.3.1, 4.2.99.2
   H2O + O-Phospho-L-homoserine → Phosphate + L-Threonine  (cytosol)
   Genes: SMUL_RS09615
   KEGG R01466

13. L-threonine ammonia-lyase (2-oxobutanoate-forming), EC 4.3.1.19
   L-Threonine → NH3 + 2-Oxobutyrate  (cytosol)
   Genes: SMUL_RS07995
   KEGG R00996

14. O-phospho-L-serine phosphohydrolase, EC 3.1.3.3
   H2O + phosphoserine → Phosphate + L-Serine  (cytosol)
   Genes: SMUL_RS12630 and SMUL_RS01420
   KEGG R00582

Subsystem: Glycine, serine and threonine metabolism